One subsystem of pcSecPichia_NG (edkerk/pcSecYeastSpecies), a genome-scale metabolic model of Komagataella phaffii GS115: 6184 reactions and 186 genes (part 13 of 29).
The model file names no subsystems; reactions are grouped by the subsystem or pathway that their identifiers have in BiGG, VMH, KEGG or MetaCyc, so a group may be only a fragment of its pathway.

2749. PAS chr2-1 0727 M9 ERAD sec Dsk2p Rad23p Png1p Uba1p complex
   PAS_chr2-1_0727_M9_misf_G6 [cytoplasm] => 6 N-Acetyl-D-glucosamine 1-phosphate [cytoplasm] + 21 D-Mannose [endoplasmic reticulum] + PAS_chr2-1_0727_misfolding [cytoplasm]

2750. PAS_chr2-1_0727_M8_COPII_common_ERGLA_Sec12p_Sar1p_Sec23p_Sec24p_Erv29p COPII formation
   PAS_chr2-1_0727_M8_COP_coated [endoplasmic reticulum] => PAS_chr2-1_0727_M8_COP_coated [cytoplasm]

2751. PAS_chr2-1_0727_M8_COPII_common_ERGLA_Ypt1p_Uso1p_bug1p_Bet3p_Bet5p_Trs20p_Trs23p_Trs31p_Trs33p COPII fusion
   H2O [cytoplasm] + GTP [cytoplasm] + PAS_chr2-1_0727_M8_COP_coated [cytoplasm] => H+ [cytoplasm] + Phosphate [cytoplasm] + GDP [cytoplasm] + PAS_chr2-1_0727_M8 [Golgi]

2752. PAS chr2-1 0727 M8 GNG M3GNA4G2S2 mature GLER COPI formation Arf1p Gea2p Rer1p Erd2p Cop1p Sec26p Sec27p Sec21p Ret2p Sec28p Ret3p
   2 H2O [cytoplasm] + 2 GTP [cytoplasm] + PAS_chr2-1_0727_M8_GNG_M3GNA4G2S2_mature [Golgi] => 2 H+ [cytoplasm] + 2 Phosphate [cytoplasm] + 2 GDP [cytoplasm] + PAS_chr2-1_0727_M8_GNG_M3GNA4G2S2_mature_COPI_G1 [cytoplasm]

2753. PAS chr2-1 0727 M8 GNG M3GNA4G2S2 mature GLER COPI uncoating and fission Rer1p Ret2p Cop1p Sec27p Sec21p Bet1p
   PAS_chr2-1_0727_M8_GNG_M3GNA4G2S2_mature_COPI_G1 [cytoplasm] => PAS_chr2-1_0727_mature [endoplasmic reticulum]

2754. PAS_chr2-1_0727_M8_GNG_M3GNA4G2S2_mature_GLER3_final demand
   PAS_chr2-1_0727_mature [endoplasmic reticulum] => PAS_chr2-1_0727_folding [endoplasmic reticulum membrane]

2755. GLCNACPT_no_1_fwd_complex_formation
   PAS_chr2-1_0727_folding [endoplasmic reticulum membrane] => GLCNACPT_no_1_fwd_complex [cytoplasm]

2756. PAS_chr2-1_0739_Post_translation_PSTA_sec_BIP_NEFS_complex
   26 H2O [cytoplasm] + 26 ATP [cytoplasm] + PAS_chr2-1_0739_translocate_3 [cytoplasm] => 26 H+ [cytoplasm] + 26 Phosphate [cytoplasm] + 26 ADP [cytoplasm] + PAS_chr2-1_0739 [endoplasmic reticulum]

2757. PAS_chr2-1_0739_Signal peptidase
   H2O [cytoplasm] + PAS_chr2-1_0739_translocate_3 [cytoplasm] => PAS_chr2-1_0739 [endoplasmic reticulum] + PAS_chr2-1_0739_sp [endoplasmic reticulum]

2758. PAS_chr2-1_0739_export sp to cytosol
   PAS_chr2-1_0739_sp [endoplasmic reticulum] => PAS_chr2-1_0739_sp [cytoplasm]

2759. PAS_chr2-1_0739_M9_Survaliancecplx formation of misfoled protein_Yos9p_Hrd1p_Hrd3p
   8 Ubiquitin_for_Transfer [cytoplasm] + PAS_chr2-1_0739_M9_misf_G5 [endoplasmic reticulum] => 8 Ubiquitin [cytoplasm] + PAS_chr2-1_0739_M9_misf_G6 [cytoplasm]

2760. PAS chr2-1 0739 M9 ERAD sec Dsk2p Rad23p Png1p Uba1p complex
   PAS_chr2-1_0739_M9_misf_G6 [cytoplasm] => 8 N-Acetyl-D-glucosamine 1-phosphate [cytoplasm] + 28 D-Mannose [endoplasmic reticulum] + PAS_chr2-1_0739_misfolding [cytoplasm]

2761. PAS_chr2-1_0739_M8_COPII_common_ERGLA_Sec12p_Sar1p_Sec23p_Sec24p_Erv29p COPII formation
   PAS_chr2-1_0739_M8_COP_coated [endoplasmic reticulum] => PAS_chr2-1_0739_M8_COP_coated [cytoplasm]

2762. PAS_chr2-1_0739_M8_COPII_common_ERGLA_Ypt1p_Uso1p_Bet3p_Bet5p_Trs20p_Trs23p_Trs31p_Trs33p COPII fusion
   H2O [cytoplasm] + GTP [cytoplasm] + PAS_chr2-1_0739_M8_COP_coated [cytoplasm] => H+ [cytoplasm] + Phosphate [cytoplasm] + GDP [cytoplasm] + PAS_chr2-1_0739_M8 [Golgi]

2763. PAS chr2-1 0739 M8 GNG M3GNA4G2S2 mature transportFromGolgiToOthercompartment
   PAS_chr2-1_0739_M8_GNG_M3GNA4G2S2_mature [Golgi] => PAS_chr2-1_0739_folding [cytoplasm]

2764. PAS_chr2-1_0751_Post_translation_PSTA_sec_BIP_NEFS_complex
   2 H2O [cytoplasm] + 2 ATP [cytoplasm] + PAS_chr2-1_0751_translocate_3 [cytoplasm] => 2 H+ [cytoplasm] + 2 Phosphate [cytoplasm] + 2 ADP [cytoplasm] + PAS_chr2-1_0751 [endoplasmic reticulum]

2765. PAS_chr2-1_0751_Signal peptidase
   H2O [cytoplasm] + PAS_chr2-1_0751_translocate_3 [cytoplasm] => PAS_chr2-1_0751 [endoplasmic reticulum] + PAS_chr2-1_0751_sp [endoplasmic reticulum]

2766. PAS_chr2-1_0751_export sp to cytosol
   PAS_chr2-1_0751_sp [endoplasmic reticulum] => PAS_chr2-1_0751_sp [cytoplasm]

2767. PAS_chr2-1_0751_M9_Survaliancecplx formation of misfoled protein_Yos9p_Hrd1p_Hrd3p
   8 Ubiquitin_for_Transfer [cytoplasm] + PAS_chr2-1_0751_M9_misf_G5 [endoplasmic reticulum] => 8 Ubiquitin [cytoplasm] + PAS_chr2-1_0751_M9_misf_G6 [cytoplasm]

2768. PAS chr2-1 0751 M9 ERAD sec Dsk2p Rad23p Png1p Uba1p complex
   PAS_chr2-1_0751_M9_misf_G6 [cytoplasm] => 2 N-Acetyl-D-glucosamine 1-phosphate [cytoplasm] + 7 D-Mannose [endoplasmic reticulum] + PAS_chr2-1_0751_misfolding [cytoplasm]

2769. PAS_chr2-1_0751_M8_COPII_common_ERGLA_Sec12p_Sar1p_Sec23p_Sec24p_Erv29p COPII formation
   PAS_chr2-1_0751_M8_COP_coated [endoplasmic reticulum] => PAS_chr2-1_0751_M8_COP_coated [cytoplasm]

2770. PAS_chr2-1_0751_M8_COPII_common_ERGLA_Ypt1p_Uso1p_bug1p_Bet3p_Bet5p_Trs20p_Trs23p_Trs31p_Trs33p COPII fusion
   H2O [cytoplasm] + GTP [cytoplasm] + PAS_chr2-1_0751_M8_COP_coated [cytoplasm] => H+ [cytoplasm] + Phosphate [cytoplasm] + GDP [cytoplasm] + PAS_chr2-1_0751_M8 [Golgi]

2771. PAS chr2-1 0751 M8 GNG M3GNA4G2S2 mature transportFromGolgiToOthercompartment
   PAS_chr2-1_0751_M8_GNG_M3GNA4G2S2_mature [Golgi] => PAS_chr2-1_0751_folding [mitochondrion]

2772. PAS_chr2-1_0753 Signal peptidase
   H2O [cytoplasm] + PAS_chr2-1_0753_translocate_3 [cytoplasm] => PAS_chr2-1_0753 [endoplasmic reticulum] + PAS_chr2-1_0753_sp [endoplasmic reticulum]

2773. PAS_chr2-1_0753_export sp to cytosol
   PAS_chr2-1_0753_sp [endoplasmic reticulum] => PAS_chr2-1_0753_sp [cytoplasm]

2774. PAS chr2-1 0753 DSB M9 ERADM sec Sbh1p Sss1p Ssh1p Cdc48p Ubx2p Ufd1p Npl4p complex
   8 Ubiquitin_for_Transfer [cytoplasm] + PAS_chr2-1_0753_DSB_M9_misf_G5 [endoplasmic reticulum] => 8 Ubiquitin [cytoplasm] + PAS_chr2-1_0753_DSB_M9_misf_G6 [cytoplasm]

2775. PAS chr2-1 0753 DSB M9 ERAD sec Dsk2p Rad23p Png1p Uba1p complex
   PAS_chr2-1_0753_DSB_M9_misf_G6 [cytoplasm] => 4 N-Acetyl-D-glucosamine 1-phosphate [cytoplasm] + 14 D-Mannose [endoplasmic reticulum] + PAS_chr2-1_0753_misfolding [cytoplasm]

2776. PAS_chr2-1_0753_DSB_M8_COPII_common_ERGLA_Sec12p_Sar1p_Sec23p_Sec24p_Erv29p COPII formation
   PAS_chr2-1_0753_DSB_M8_COP_coated [endoplasmic reticulum] => PAS_chr2-1_0753_DSB_M8_COP_coated [cytoplasm]

2777. PAS_chr2-1_0753_DSB_M8_COPII_common_ERGLA_Ypt1p_Uso1p_bug1p_Bet3p_Bet5p_Trs20p_Trs23p_Trs31p_Trs33p COPII fusion
   H2O [cytoplasm] + GTP [cytoplasm] + PAS_chr2-1_0753_DSB_M8_COP_coated [cytoplasm] => H+ [cytoplasm] + Phosphate [cytoplasm] + GDP [cytoplasm] + PAS_chr2-1_0753_DSB_M8 [Golgi]

2778. PAS chr2-1 0753 DSB M8 GNG M3GNA4G2S2 mature GLER COPI formation Arf1p Gea2p Rer1p Erd2p Cop1p Sec26p Sec27p Sec21p Ret2p Sec28p Ret3p
   2 H2O [cytoplasm] + 2 GTP [cytoplasm] + PAS_chr2-1_0753_DSB_M8_GNG_M3GNA4G2S2_mature [Golgi] => 2 H+ [cytoplasm] + 2 Phosphate [cytoplasm] + 2 GDP [cytoplasm] + PAS_chr2-1_0753_DSB_M8_GNG_M3GNA4G2S2_mature_COPI_G1 [cytoplasm]

2779. PAS chr2-1 0753 DSB M8 GNG M3GNA4G2S2 mature GLER COPI uncoating and fission Rer1p Ret2p Cop1p Sec27p Sec21p Bet1p
   PAS_chr2-1_0753_DSB_M8_GNG_M3GNA4G2S2_mature_COPI_G1 [cytoplasm] => PAS_chr2-1_0753_mature [endoplasmic reticulum]

2780. PAS_chr2-1_0753_DSB_M8_GNG_M3GNA4G2S2_mature_GLER3_final demand
   PAS_chr2-1_0753_mature [endoplasmic reticulum] => PAS_chr2-1_0753_folding [endoplasmic reticulum membrane]

2781. MM8Ber_no_1_fwd_complex_formation
   PAS_chr2-1_0753_folding [endoplasmic reticulum membrane] => MM8Ber_no_1_fwd_complex [cytoplasm]

2782. Importing PAS_chr2-1_0756 into vm
   PAS_chr2-1_0756_peptide [cytoplasm] => PAS_chr2-1_0756_peptide [vacuolar membrane]

2783. export PAS_chr2-1_0756 subunit from vm
   PAS_chr2-1_0756_subunit [vacuolar membrane] => PAS_chr2-1_0756_subunit [cytoplasm]

2784. export PAS_chr2-1_0756 subunit from vm
   PAS_chr2-1_0756_subunit [vacuolar membrane] => PAS_chr2-1_0756_subunit [cytoplasm]

2785. PAS_chr2-1_0759_Post_translation_PSTA_sec_BIP_NEFS_complex
   11 H2O [cytoplasm] + 11 ATP [cytoplasm] + PAS_chr2-1_0759_translocate_3 [cytoplasm] => 11 H+ [cytoplasm] + 11 Phosphate [cytoplasm] + 11 ADP [cytoplasm] + PAS_chr2-1_0759 [endoplasmic reticulum]

2786. PAS_chr2-1_0759_Signal peptidase
   H2O [cytoplasm] + PAS_chr2-1_0759_translocate_3 [cytoplasm] => PAS_chr2-1_0759 [endoplasmic reticulum] + PAS_chr2-1_0759_sp [endoplasmic reticulum]

2787. PAS_chr2-1_0759_export sp to cytosol
   PAS_chr2-1_0759_sp [endoplasmic reticulum] => PAS_chr2-1_0759_sp [cytoplasm]

2788. PAS chr2-1 0759 M9 ERADM sec Sbh1p Sss1p Ssh1p Cdc48p Ubx2p Ufd1p Npl4p complex
   8 Ubiquitin_for_Transfer [cytoplasm] + PAS_chr2-1_0759_M9_misf_G5 [endoplasmic reticulum] => 8 Ubiquitin [cytoplasm] + PAS_chr2-1_0759_M9_misf_G6 [cytoplasm]

2789. PAS chr2-1 0759 M9 ERAD sec Dsk2p Rad23p Png1p Uba1p complex
   PAS_chr2-1_0759_M9_misf_G6 [cytoplasm] => 6 N-Acetyl-D-glucosamine 1-phosphate [cytoplasm] + 21 D-Mannose [endoplasmic reticulum] + PAS_chr2-1_0759_misfolding [cytoplasm]

2790. PAS_chr2-1_0759_M8_COPII_common_ERGLA_Sec12p_Sar1p_Sec23p_Sec24p_Erv29p COPII formation
   PAS_chr2-1_0759_M8_COP_coated [endoplasmic reticulum] => PAS_chr2-1_0759_M8_COP_coated [cytoplasm]

2791. PAS_chr2-1_0759_M8_COPII_common_ERGLA_Ypt1p_Uso1p_bug1p_Bet3p_Bet5p_Trs20p_Trs23p_Trs31p_Trs33p COPII fusion
   H2O [cytoplasm] + GTP [cytoplasm] + PAS_chr2-1_0759_M8_COP_coated [cytoplasm] => H+ [cytoplasm] + Phosphate [cytoplasm] + GDP [cytoplasm] + PAS_chr2-1_0759_M8 [Golgi]

2792. PAS chr2-1 0759 M8 GNG M3GNA4G2S2 mature GLER COPI formation Arf1p Gea2p Rer1p Erd2p Cop1p Sec26p Sec27p Sec21p Ret2p Sec28p Ret3p
   2 H2O [cytoplasm] + 2 GTP [cytoplasm] + PAS_chr2-1_0759_M8_GNG_M3GNA4G2S2_mature [Golgi] => 2 H+ [cytoplasm] + 2 Phosphate [cytoplasm] + 2 GDP [cytoplasm] + PAS_chr2-1_0759_M8_GNG_M3GNA4G2S2_mature_COPI_G1 [cytoplasm]

2793. PAS chr2-1 0759 M8 GNG M3GNA4G2S2 mature GLER COPI uncoating and fission Rer1p Ret2p Cop1p Sec27p Sec21p Bet1p
   PAS_chr2-1_0759_M8_GNG_M3GNA4G2S2_mature_COPI_G1 [cytoplasm] => PAS_chr2-1_0759_mature [endoplasmic reticulum]

2794. PAS_chr2-1_0759_M8_GNG_M3GNA4G2S2_mature_GLER3_final demand
   PAS_chr2-1_0759_mature [endoplasmic reticulum] => PAS_chr2-1_0759_folding [endoplasmic reticulum membrane]

2795. BDMT_no_1_fwd_complex_formation
   PAS_chr2-1_0759_folding [endoplasmic reticulum membrane] => BDMT_no_1_fwd_complex [cytoplasm]

2796. Importing PAS_chr2-1_0760 into m
   PAS_chr2-1_0760_peptide [cytoplasm] => PAS_chr2-1_0760_peptide [mitochondrion]

2797. export PAS_chr2-1_0760 subunit from m
   PAS_chr2-1_0760_subunit [mitochondrion] => PAS_chr2-1_0760_subunit [cytoplasm]

2798. export PAS_chr2-1_0760 subunit from m
   PAS_chr2-1_0760_subunit [mitochondrion] => PAS_chr2-1_0760_subunit [cytoplasm]

2799. Importing PAS_chr2-1_0763 into m
   PAS_chr2-1_0763_peptide [cytoplasm] => PAS_chr2-1_0763_peptide [mitochondrion]

2800. export PAS_chr2-1_0763 subunit from m
   PAS_chr2-1_0763_subunit [mitochondrion] => PAS_chr2-1_0763_subunit [cytoplasm]

2801. export PAS_chr2-1_0763 subunit from m
   PAS_chr2-1_0763_subunit [mitochondrion] => PAS_chr2-1_0763_subunit [cytoplasm]

2802. Importing PAS_chr2-1_0776 into p
   PAS_chr2-1_0776_peptide [cytoplasm] => PAS_chr2-1_0776_peptide [peroxisome]

2803. export PAS_chr2-1_0776 subunit from p
   PAS_chr2-1_0776_subunit [peroxisome] => PAS_chr2-1_0776_subunit [cytoplasm]

2804. export PAS_chr2-1_0776 subunit from p
   PAS_chr2-1_0776_subunit [peroxisome] => PAS_chr2-1_0776_subunit [cytoplasm]

2805. PAS_chr2-1_0778 Signal peptidase
   H2O [cytoplasm] + PAS_chr2-1_0778_translocate_3 [cytoplasm] => PAS_chr2-1_0778 [endoplasmic reticulum] + PAS_chr2-1_0778_sp [endoplasmic reticulum]

2806. PAS_chr2-1_0778_export sp to cytosol
   PAS_chr2-1_0778_sp [endoplasmic reticulum] => PAS_chr2-1_0778_sp [cytoplasm]

2807. PAS_chr2-1_0778_M9_Survaliancecplx formation of misfoled protein_Yos9p_Hrd1p_Hrd3p
   8 Ubiquitin_for_Transfer [cytoplasm] + PAS_chr2-1_0778_M9_misf_G5 [endoplasmic reticulum] => 8 Ubiquitin [cytoplasm] + PAS_chr2-1_0778_M9_misf_G6 [cytoplasm]

2808. PAS chr2-1 0778 M9 ERAD sec Dsk2p Rad23p Png1p Uba1p complex
   PAS_chr2-1_0778_M9_misf_G6 [cytoplasm] => 2 N-Acetyl-D-glucosamine 1-phosphate [cytoplasm] + 7 D-Mannose [endoplasmic reticulum] + PAS_chr2-1_0778_misfolding [cytoplasm]

2809. PAS_chr2-1_0778_M8_COPII_common_ERGLA_Sec12p_Sar1p_Sec23p_Sec24p_Erv29p COPII formation
   PAS_chr2-1_0778_M8_COP_coated [endoplasmic reticulum] => PAS_chr2-1_0778_M8_COP_coated [cytoplasm]

2810. PAS_chr2-1_0778_M8_COPII_common_ERGLA_Ypt1p_Uso1p_Bet3p_Bet5p_Trs20p_Trs23p_Trs31p_Trs33p COPII fusion
   H2O [cytoplasm] + GTP [cytoplasm] + PAS_chr2-1_0778_M8_COP_coated [cytoplasm] => H+ [cytoplasm] + Phosphate [cytoplasm] + GDP [cytoplasm] + PAS_chr2-1_0778_M8 [Golgi]

2811. PAS chr2-1 0778 M8 GNG M3GNA4G2S2 mature CPYI Gga1p Gga2p Arf1p Apl4p Apl2p Apm1p Aps1p Chc1p Clc1p Pep12p Vps45p Vps5p Swa2p
   4 H2O [cytoplasm] + 4 GTP [cytoplasm] + PAS_chr2-1_0778_M8_GNG_M3GNA4G2S2_mature [Golgi] => 4 H+ [cytoplasm] + 4 Phosphate [cytoplasm] + 4 GDP [cytoplasm] + PAS_chr2-1_0778_M8_GNG_M3GNA4G2S2_mature_CPY_G1 [vacuole]

2812. PAS chr2-1 0778 M8 GNG M3GNA4G2S2 mature CPYII Vps4p Vps27p Apl6p Aps3p Apm3p Apl5p Vam3p
   H2O [cytoplasm] + ATP [cytoplasm] + PAS_chr2-1_0778_M8_GNG_M3GNA4G2S2_mature_CPY_G1 [vacuole] => H+ [cytoplasm] + Phosphate [cytoplasm] + ADP [cytoplasm] + PAS_chr2-1_0778_folding [vacuole]

2813. MG2er_no_1_fwd_complex_formation
   PAS_chr2-1_0778_folding [vacuole] => MG2er_no_1_fwd_complex [cytoplasm]

2814. MG3er_no_1_fwd_complex_formation
   PAS_chr2-1_0778_folding [vacuole] => MG3er_no_1_fwd_complex [cytoplasm]

2815. sec_Rot2p_complex_formation
   PAS_chr2-1_0778_folding [vacuole] => sec_Rot2p_complex [endoplasmic reticulum membrane]

2816. Importing PAS_chr2-1_0786 into m
   PAS_chr2-1_0786_peptide [cytoplasm] => PAS_chr2-1_0786_peptide [mitochondrion]

2817. export PAS_chr2-1_0786 subunit from m
   PAS_chr2-1_0786_subunit [mitochondrion] => PAS_chr2-1_0786_subunit [cytoplasm]

2818. export PAS_chr2-1_0786 subunit from m
   PAS_chr2-1_0786_subunit [mitochondrion] => PAS_chr2-1_0786_subunit [cytoplasm]

2819. PAS_chr2-1_0787 Signal peptidase
   H2O [cytoplasm] + PAS_chr2-1_0787_translocate_3 [cytoplasm] => PAS_chr2-1_0787 [endoplasmic reticulum] + PAS_chr2-1_0787_sp [endoplasmic reticulum]

2820. PAS_chr2-1_0787_export sp to cytosol
   PAS_chr2-1_0787_sp [endoplasmic reticulum] => PAS_chr2-1_0787_sp [cytoplasm]

2821. PAS_chr2-1_0787_OG_M1_M9_Survaliancecplx formation of misfoled protein_Yos9p_Hrd1p_Hrd3p
   8 Ubiquitin_for_Transfer [cytoplasm] + PAS_chr2-1_0787_OG_M1_M9_misf_G5 [endoplasmic reticulum] => 8 Ubiquitin [cytoplasm] + PAS_chr2-1_0787_OG_M1_M9_misf_G6 [cytoplasm]

2822. PAS chr2-1 0787 OG M1 M9 ERAD sec Dsk2p Rad23p Png1p Uba1p complex
   PAS_chr2-1_0787_OG_M1_M9_misf_G6 [cytoplasm] => 16 N-Acetyl-D-glucosamine 1-phosphate [cytoplasm] + 57 D-Mannose [endoplasmic reticulum] + PAS_chr2-1_0787_misfolding [cytoplasm]

2823. PAS_chr2-1_0787_OG_M1_M8_COPII_common_ERGLA_Sec12p_Sar1p_Sec23p_Sec24p_Erv29p COPII formation
   PAS_chr2-1_0787_OG_M1_M8_COP_coated [endoplasmic reticulum] => PAS_chr2-1_0787_OG_M1_M8_COP_coated [cytoplasm]

2824. PAS_chr2-1_0787_OG_M1_M8_COPII_common_ERGLA_Ypt1p_Uso1p_bug1p_Bet3p_Bet5p_Trs20p_Trs23p_Trs31p_Trs33p COPII fusion
   H2O [cytoplasm] + GTP [cytoplasm] + PAS_chr2-1_0787_OG_M1_M8_COP_coated [cytoplasm] => H+ [cytoplasm] + Phosphate [cytoplasm] + GDP [cytoplasm] + PAS_chr2-1_0787_OG_M1_M8 [Golgi]

2825. PAS chr2-1 0787 OG M1 M8 GNG M3GNA4G2S2 GOG G1 mature LDSV Arf1p Sec3p Sec5p Sec6p Sec8p Sec10p Sec15p Exo70p Exo84p Sec4p Chc1p Clc1p
   H2O [cytoplasm] + GTP [cytoplasm] + PAS_chr2-1_0787_OG_M1_M8_GNG_M3GNA4G2S2_GOG_G1_mature [Golgi] => H+ [cytoplasm] + Phosphate [cytoplasm] + GDP [cytoplasm] + PAS_chr2-1_0787_folding [cell envelope]

2826. FEROc_no_1_fwd_complex_formation
   PAS_chr2-1_0787_folding [cell envelope] => FEROc_no_1_fwd_complex [cytoplasm]

2827. PAS_chr2-1_0794_Post_translation_PSTA_sec_BIP_NEFS_complex
   8 H2O [cytoplasm] + 8 ATP [cytoplasm] + PAS_chr2-1_0794_translocate_3 [cytoplasm] => 8 H+ [cytoplasm] + 8 Phosphate [cytoplasm] + 8 ADP [cytoplasm] + PAS_chr2-1_0794 [endoplasmic reticulum]

2828. PAS_chr2-1_0794_Signal peptidase
   H2O [cytoplasm] + PAS_chr2-1_0794_translocate_3 [cytoplasm] => PAS_chr2-1_0794 [endoplasmic reticulum] + PAS_chr2-1_0794_sp [endoplasmic reticulum]

2829. PAS_chr2-1_0794_export sp to cytosol
   PAS_chr2-1_0794_sp [endoplasmic reticulum] => PAS_chr2-1_0794_sp [cytoplasm]

2830. PAS_chr2-1_0794_DSB_Survaliancecplx formation of misfoled protein_Yos9p_Hrd1p_Hrd3p
   8 Ubiquitin_for_Transfer [cytoplasm] + PAS_chr2-1_0794_DSB_misf_G5 [endoplasmic reticulum] => 8 Ubiquitin [cytoplasm] + PAS_chr2-1_0794_DSB_misf_G6 [cytoplasm]

2831. PAS_chr2-1_0794_DSB_COPII_common_ERGLA_Sec12p_Sar1p_Sec23p_Sec24p_Erv29p COPII formation
   PAS_chr2-1_0794_DSB_COP_coated [endoplasmic reticulum] => PAS_chr2-1_0794_DSB_COP_coated [cytoplasm]

2832. PAS_chr2-1_0794_DSB_COPII_common_ERGLA_Ypt1p_Uso1p_Bet3p_Bet5p_Trs20p_Trs23p_Trs31p_Trs33p COPII fusion
   H2O [cytoplasm] + GTP [cytoplasm] + PAS_chr2-1_0794_DSB_COP_coated [cytoplasm] => H+ [cytoplasm] + Phosphate [cytoplasm] + GDP [cytoplasm] + PAS_chr2-1_0794_DSB [Golgi]

2833. PAS chr2-1 0794 DSB mature transportFromGolgiToOthercompartment
   PAS_chr2-1_0794_DSB_mature [Golgi] => PAS_chr2-1_0794_folding [cytoplasm]

2834. PAS_chr2-1_0807_Post_translation_PSTA_sec_BIP_NEFS_complex
   41 H2O [cytoplasm] + 41 ATP [cytoplasm] + PAS_chr2-1_0807_translocate_3 [cytoplasm] => 41 H+ [cytoplasm] + 41 Phosphate [cytoplasm] + 41 ADP [cytoplasm] + PAS_chr2-1_0807 [endoplasmic reticulum]

2835. PAS_chr2-1_0807_Signal peptidase
   H2O [cytoplasm] + PAS_chr2-1_0807_translocate_3 [cytoplasm] => PAS_chr2-1_0807 [endoplasmic reticulum] + PAS_chr2-1_0807_sp [endoplasmic reticulum]

2836. PAS_chr2-1_0807_export sp to cytosol
   PAS_chr2-1_0807_sp [endoplasmic reticulum] => PAS_chr2-1_0807_sp [cytoplasm]

2837. PAS_chr2-1_0807_M9_Survaliancecplx formation of misfoled protein_Yos9p_Hrd1p_Hrd3p
   8 Ubiquitin_for_Transfer [cytoplasm] + PAS_chr2-1_0807_M9_misf_G5 [endoplasmic reticulum] => 8 Ubiquitin [cytoplasm] + PAS_chr2-1_0807_M9_misf_G6 [cytoplasm]

2838. PAS chr2-1 0807 M9 ERAD sec Dsk2p Rad23p Png1p Uba1p complex
   PAS_chr2-1_0807_M9_misf_G6 [cytoplasm] => 4 N-Acetyl-D-glucosamine 1-phosphate [cytoplasm] + 14 D-Mannose [endoplasmic reticulum] + PAS_chr2-1_0807_misfolding [cytoplasm]

2839. PAS_chr2-1_0807_M8_COPII_common_ERGLA_Sec12p_Sar1p_Sec23p_Sec24p_Erv29p COPII formation
   PAS_chr2-1_0807_M8_COP_coated [endoplasmic reticulum] => PAS_chr2-1_0807_M8_COP_coated [cytoplasm]

2840. PAS_chr2-1_0807_M8_COPII_common_ERGLA_Ypt1p_Uso1p_bug1p_Bet3p_Bet5p_Trs20p_Trs23p_Trs31p_Trs33p COPII fusion
   H2O [cytoplasm] + GTP [cytoplasm] + PAS_chr2-1_0807_M8_COP_coated [cytoplasm] => H+ [cytoplasm] + Phosphate [cytoplasm] + GDP [cytoplasm] + PAS_chr2-1_0807_M8 [Golgi]

2841. PAS_chr2-1_0807_M8_GNG_M3GNA4G2S2_mature_Direct vacuol transit pathway_Apl6p_Aps3p_Apm3p_Apl5p_Vam3p_Clc1p_Chc1p_Arf1p_Swa2p_Vps1p
   4 H2O [cytoplasm] + 4 GTP [cytoplasm] + PAS_chr2-1_0807_M8_GNG_M3GNA4G2S2_mature [Golgi] => 4 H+ [cytoplasm] + 4 Phosphate [cytoplasm] + 4 GDP [cytoplasm] + PAS_chr2-1_0807_folding [vacuolar membrane]

2842. NTP1_no_13_fwd_complex_formation
   PAS_chr2-1_0807_folding [vacuolar membrane] => NTP1_no_13_fwd_complex [cytoplasm]

2843. Importing PAS_chr2-1_0813 into vm
   PAS_chr2-1_0813_peptide [cytoplasm] => PAS_chr2-1_0813_peptide [vacuolar membrane]

2844. export PAS_chr2-1_0813 subunit from vm
   PAS_chr2-1_0813_subunit [vacuolar membrane] => PAS_chr2-1_0813_subunit [cytoplasm]

2845. export PAS_chr2-1_0813 subunit from vm
   PAS_chr2-1_0813_subunit [vacuolar membrane] => PAS_chr2-1_0813_subunit [cytoplasm]

2846. PAS_chr2-1_0850_Post_translation_PSTA_sec_BIP_NEFS_complex
   5 H2O [cytoplasm] + 5 ATP [cytoplasm] + PAS_chr2-1_0850_translocate_3 [cytoplasm] => 5 H+ [cytoplasm] + 5 Phosphate [cytoplasm] + 5 ADP [cytoplasm] + PAS_chr2-1_0850 [endoplasmic reticulum]

2847. PAS_chr2-1_0850_Signal peptidase
   H2O [cytoplasm] + PAS_chr2-1_0850_translocate_3 [cytoplasm] => PAS_chr2-1_0850 [endoplasmic reticulum] + PAS_chr2-1_0850_sp [endoplasmic reticulum]

2848. PAS_chr2-1_0850_export sp to cytosol
   PAS_chr2-1_0850_sp [endoplasmic reticulum] => PAS_chr2-1_0850_sp [cytoplasm]

2849. PAS_chr2-1_0850_DSB_Survaliancecplx formation of misfoled protein_Yos9p_Hrd1p_Hrd3p
   8 Ubiquitin_for_Transfer [cytoplasm] + PAS_chr2-1_0850_DSB_misf_G5 [endoplasmic reticulum] => 8 Ubiquitin [cytoplasm] + PAS_chr2-1_0850_DSB_misf_G6 [cytoplasm]

2850. PAS_chr2-1_0850_DSB_COPII_common_ERGLA_Sec12p_Sar1p_Sec23p_Sec24p_Erv29p COPII formation
   PAS_chr2-1_0850_DSB_COP_coated [endoplasmic reticulum] => PAS_chr2-1_0850_DSB_COP_coated [cytoplasm]

2851. PAS_chr2-1_0850_DSB_COPII_common_ERGLA_Ypt1p_Uso1p_Bet3p_Bet5p_Trs20p_Trs23p_Trs31p_Trs33p COPII fusion
   H2O [cytoplasm] + GTP [cytoplasm] + PAS_chr2-1_0850_DSB_COP_coated [cytoplasm] => H+ [cytoplasm] + Phosphate [cytoplasm] + GDP [cytoplasm] + PAS_chr2-1_0850_DSB [Golgi]

2852. PAS chr2-1 0850 DSB mature transportFromGolgiToOthercompartment
   PAS_chr2-1_0850_DSB_mature [Golgi] => PAS_chr2-1_0850_folding [mitochondrion]

2853. CYOR_u6m_no_1_fwd_complex_formation
   PAS_chr2-1_0850_folding [mitochondrion] + 2 PAS_chr1-1_0322_folding [mitochondrion] + PAS_chr1-4_0313_folding [mitochondrion] + PAS_chr4_0018_folding [mitochondrion] => CYOR_u6m_no_1_fwd_complex [cytoplasm]

2854. Importing PAS_chr2-1_0853 into m
   PAS_chr2-1_0853_peptide [cytoplasm] => PAS_chr2-1_0853_peptide [mitochondrion]

2855. export PAS_chr2-1_0853 subunit from m
   PAS_chr2-1_0853_subunit [mitochondrion] => PAS_chr2-1_0853_subunit [cytoplasm]

2856. export PAS_chr2-1_0853 subunit from m
   PAS_chr2-1_0853_subunit [mitochondrion] => PAS_chr2-1_0853_subunit [cytoplasm]

2857. Importing PAS_chr2-1_0856 into m
   PAS_chr2-1_0856_peptide [cytoplasm] => PAS_chr2-1_0856_peptide [mitochondrion]

2858. export PAS_chr2-1_0856 subunit from m
   PAS_chr2-1_0856_subunit [mitochondrion] => PAS_chr2-1_0856_subunit [cytoplasm]

2859. export PAS_chr2-1_0856 subunit from m
   PAS_chr2-1_0856_subunit [mitochondrion] => PAS_chr2-1_0856_subunit [cytoplasm]

2860. Importing PAS_chr2-1_0862 into m
   PAS_chr2-1_0862_peptide [cytoplasm] => PAS_chr2-1_0862_peptide [mitochondrion]

2861. export PAS_chr2-1_0862 subunit from m
   PAS_chr2-1_0862_subunit [mitochondrion] => PAS_chr2-1_0862_subunit [cytoplasm]

2862. export PAS_chr2-1_0862 subunit from m
   PAS_chr2-1_0862_subunit [mitochondrion] => PAS_chr2-1_0862_subunit [cytoplasm]

2863. Importing PAS_chr2-1_0864 into m
   PAS_chr2-1_0864_peptide [cytoplasm] => PAS_chr2-1_0864_peptide [mitochondrion]

2864. export PAS_chr2-1_0864 subunit from m
   PAS_chr2-1_0864_subunit [mitochondrion] => PAS_chr2-1_0864_subunit [cytoplasm]

2865. export PAS_chr2-1_0864 subunit from m
   PAS_chr2-1_0864_subunit [mitochondrion] => PAS_chr2-1_0864_subunit [cytoplasm]

2866. Importing PAS_chr2-1_0868 into n
   PAS_chr2-1_0868_peptide [cytoplasm] => PAS_chr2-1_0868_peptide [nucleus]

2867. export PAS_chr2-1_0868 subunit from n
   PAS_chr2-1_0868_subunit [nucleus] => PAS_chr2-1_0868_subunit [cytoplasm]

2868. export PAS_chr2-1_0868 subunit from n
   PAS_chr2-1_0868_subunit [nucleus] => PAS_chr2-1_0868_subunit [cytoplasm]

2869. PAS_chr2-1_0878_Post_translation_PSTA_sec_BIP_NEFS_complex
   16 H2O [cytoplasm] + 16 ATP [cytoplasm] + PAS_chr2-1_0878_translocate_3 [cytoplasm] => 16 H+ [cytoplasm] + 16 Phosphate [cytoplasm] + 16 ADP [cytoplasm] + PAS_chr2-1_0878 [endoplasmic reticulum]

2870. PAS_chr2-1_0878_Signal peptidase
   H2O [cytoplasm] + PAS_chr2-1_0878_translocate_3 [cytoplasm] => PAS_chr2-1_0878 [endoplasmic reticulum] + PAS_chr2-1_0878_sp [endoplasmic reticulum]

2871. PAS_chr2-1_0878_export sp to cytosol
   PAS_chr2-1_0878_sp [endoplasmic reticulum] => PAS_chr2-1_0878_sp [cytoplasm]

2872. PAS chr2-1 0878 M9 ERADM sec Sbh1p Sss1p Ssh1p Cdc48p Ubx2p Ufd1p Npl4p complex
   8 Ubiquitin_for_Transfer [cytoplasm] + PAS_chr2-1_0878_M9_misf_G5 [endoplasmic reticulum] => 8 Ubiquitin [cytoplasm] + PAS_chr2-1_0878_M9_misf_G6 [cytoplasm]

2873. PAS chr2-1 0878 M9 ERAD sec Dsk2p Rad23p Png1p Uba1p complex
   PAS_chr2-1_0878_M9_misf_G6 [cytoplasm] => 4 N-Acetyl-D-glucosamine 1-phosphate [cytoplasm] + 14 D-Mannose [endoplasmic reticulum] + PAS_chr2-1_0878_misfolding [cytoplasm]

2874. PAS_chr2-1_0878_M8_COPII_common_ERGLA_Sec12p_Sar1p_Sec23p_Sec24p_Erv29p COPII formation
   PAS_chr2-1_0878_M8_COP_coated [endoplasmic reticulum] => PAS_chr2-1_0878_M8_COP_coated [cytoplasm]

2875. PAS_chr2-1_0878_M8_COPII_common_ERGLA_Ypt1p_Uso1p_bug1p_Bet3p_Bet5p_Trs20p_Trs23p_Trs31p_Trs33p COPII fusion
   H2O [cytoplasm] + GTP [cytoplasm] + PAS_chr2-1_0878_M8_COP_coated [cytoplasm] => H+ [cytoplasm] + Phosphate [cytoplasm] + GDP [cytoplasm] + PAS_chr2-1_0878_M8 [Golgi]

2876. PAS chr2-1 0878 M8 GNG M3GNA4G2S2 mature GLER COPI formation Arf1p Gea2p Rer1p Erd2p Cop1p Sec26p Sec27p Sec21p Ret2p Sec28p Ret3p
   2 H2O [cytoplasm] + 2 GTP [cytoplasm] + PAS_chr2-1_0878_M8_GNG_M3GNA4G2S2_mature [Golgi] => 2 H+ [cytoplasm] + 2 Phosphate [cytoplasm] + 2 GDP [cytoplasm] + PAS_chr2-1_0878_M8_GNG_M3GNA4G2S2_mature_COPI_G1 [cytoplasm]

2877. PAS chr2-1 0878 M8 GNG M3GNA4G2S2 mature GLER COPI uncoating and fission Rer1p Ret2p Cop1p Sec27p Sec21p Bet1p
   PAS_chr2-1_0878_M8_GNG_M3GNA4G2S2_mature_COPI_G1 [cytoplasm] => PAS_chr2-1_0878_mature [endoplasmic reticulum]

2878. PAS_chr2-1_0878_M8_GNG_M3GNA4G2S2_mature_GLER3_final demand
   PAS_chr2-1_0878_mature [endoplasmic reticulum] => PAS_chr2-1_0878_folding [endoplasmic reticulum membrane]

2879. PCDAGAT_no_1_fwd_complex_formation
   PAS_chr2-1_0878_folding [endoplasmic reticulum membrane] => PCDAGAT_no_1_fwd_complex [cytoplasm]

2880. PAS_chr2-2_0009_Post_translation_PSTA_sec_BIP_NEFS_complex
   13 H2O [cytoplasm] + 13 ATP [cytoplasm] + PAS_chr2-2_0009_translocate_3 [cytoplasm] => 13 H+ [cytoplasm] + 13 Phosphate [cytoplasm] + 13 ADP [cytoplasm] + PAS_chr2-2_0009 [endoplasmic reticulum]

2881. PAS_chr2-2_0009_Signal peptidase
   H2O [cytoplasm] + PAS_chr2-2_0009_translocate_3 [cytoplasm] => PAS_chr2-2_0009 [endoplasmic reticulum] + PAS_chr2-2_0009_sp [endoplasmic reticulum]

2882. PAS_chr2-2_0009_export sp to cytosol
   PAS_chr2-2_0009_sp [endoplasmic reticulum] => PAS_chr2-2_0009_sp [cytoplasm]

2883. PAS_chr2-2_0009_Survaliancecplx formation of misfoled protein_Yos9p_Hrd1p_Hrd3p
   8 Ubiquitin_for_Transfer [cytoplasm] + PAS_chr2-2_0009_misf_G5 [endoplasmic reticulum] => 8 Ubiquitin [cytoplasm] + PAS_chr2-2_0009_misf_G6 [cytoplasm]

2884. PAS_chr2-2_0009_COPII_common_ERGLA_Sec12p_Sar1p_Sec23p_Sec24p_Erv29p COPII formation
   PAS_chr2-2_0009_COP_coated [endoplasmic reticulum] => PAS_chr2-2_0009_COP_coated [cytoplasm]

2885. PAS_chr2-2_0009_COPII_common_ERGLA_Ypt1p_Uso1p_bug1p_Bet3p_Bet5p_Trs20p_Trs23p_Trs31p_Trs33p COPII fusion
   H2O [cytoplasm] + GTP [cytoplasm] + PAS_chr2-2_0009_COP_coated [cytoplasm] => H+ [cytoplasm] + Phosphate [cytoplasm] + GDP [cytoplasm] + PAS_chr2-2_0009 [Golgi]

2886. PAS chr2-2 0009 mature LDSV Arf1p Sec3p Sec5p Sec6p Sec8p Sec10p Sec15p Exo70p Exo84p Sec4p Chc1p Clc1p
   H2O [cytoplasm] + GTP [cytoplasm] + PAS_chr2-2_0009_mature [Golgi] => H+ [cytoplasm] + Phosphate [cytoplasm] + GDP [cytoplasm] + PAS_chr2-2_0009_folding [cell envelope]

2887. FE2t_no_2_fwd_complex_formation
   PAS_chr2-2_0009_folding [cell envelope] => FE2t_no_2_fwd_complex [cytoplasm]

2888. PAS_chr2-2_0017_Post_translation_PSTA_sec_BIP_NEFS_complex
   16 H2O [cytoplasm] + 16 ATP [cytoplasm] + PAS_chr2-2_0017_translocate_3 [cytoplasm] => 16 H+ [cytoplasm] + 16 Phosphate [cytoplasm] + 16 ADP [cytoplasm] + PAS_chr2-2_0017 [endoplasmic reticulum]

2889. PAS_chr2-2_0017_Signal peptidase
   H2O [cytoplasm] + PAS_chr2-2_0017_translocate_3 [cytoplasm] => PAS_chr2-2_0017 [endoplasmic reticulum] + PAS_chr2-2_0017_sp [endoplasmic reticulum]

2890. PAS_chr2-2_0017_export sp to cytosol
   PAS_chr2-2_0017_sp [endoplasmic reticulum] => PAS_chr2-2_0017_sp [cytoplasm]

2891. PAS_chr2-2_0017_M9_Survaliancecplx formation of misfoled protein_Yos9p_Hrd1p_Hrd3p
   8 Ubiquitin_for_Transfer [cytoplasm] + PAS_chr2-2_0017_M9_misf_G5 [endoplasmic reticulum] => 8 Ubiquitin [cytoplasm] + PAS_chr2-2_0017_M9_misf_G6 [cytoplasm]

2892. PAS chr2-2 0017 M9 ERAD sec Dsk2p Rad23p Png1p Uba1p complex
   PAS_chr2-2_0017_M9_misf_G6 [cytoplasm] => 8 N-Acetyl-D-glucosamine 1-phosphate [cytoplasm] + 28 D-Mannose [endoplasmic reticulum] + PAS_chr2-2_0017_misfolding [cytoplasm]

2893. PAS_chr2-2_0017_M8_COPII_common_ERGLA_Sec12p_Sar1p_Sec23p_Sec24p_Erv29p COPII formation
   PAS_chr2-2_0017_M8_COP_coated [endoplasmic reticulum] => PAS_chr2-2_0017_M8_COP_coated [cytoplasm]

2894. PAS_chr2-2_0017_M8_COPII_common_ERGLA_Ypt1p_Uso1p_bug1p_Bet3p_Bet5p_Trs20p_Trs23p_Trs31p_Trs33p COPII fusion
   H2O [cytoplasm] + GTP [cytoplasm] + PAS_chr2-2_0017_M8_COP_coated [cytoplasm] => H+ [cytoplasm] + Phosphate [cytoplasm] + GDP [cytoplasm] + PAS_chr2-2_0017_M8 [Golgi]

2895. PAS_chr2-2_0017_M8_GNG_M3GNA4G2S2_mature_Direct vacuol transit pathway_Apl6p_Aps3p_Apm3p_Apl5p_Vam3p_Clc1p_Chc1p_Arf1p_Swa2p_Vps1p
   4 H2O [cytoplasm] + 4 GTP [cytoplasm] + PAS_chr2-2_0017_M8_GNG_M3GNA4G2S2_mature [Golgi] => 4 H+ [cytoplasm] + 4 Phosphate [cytoplasm] + 4 GDP [cytoplasm] + PAS_chr2-2_0017_folding [vacuolar membrane]

2896. NDP3_no_2_fwd_complex_formation
   PAS_chr2-2_0017_folding [vacuolar membrane] => NDP3_no_2_fwd_complex [cytoplasm]

2897. PAS_chr2-2_0021_Post_translation_PSTA_sec_BIP_NEFS_complex
   11 H2O [cytoplasm] + 11 ATP [cytoplasm] + PAS_chr2-2_0021_translocate_3 [cytoplasm] => 11 H+ [cytoplasm] + 11 Phosphate [cytoplasm] + 11 ADP [cytoplasm] + PAS_chr2-2_0021 [endoplasmic reticulum]

2898. PAS_chr2-2_0021_Signal peptidase
   H2O [cytoplasm] + PAS_chr2-2_0021_translocate_3 [cytoplasm] => PAS_chr2-2_0021 [endoplasmic reticulum] + PAS_chr2-2_0021_sp [endoplasmic reticulum]

2899. PAS_chr2-2_0021_export sp to cytosol
   PAS_chr2-2_0021_sp [endoplasmic reticulum] => PAS_chr2-2_0021_sp [cytoplasm]

2900. PAS_chr2-2_0021_Survaliancecplx formation of misfoled protein_Yos9p_Hrd1p_Hrd3p
   8 Ubiquitin_for_Transfer [cytoplasm] + PAS_chr2-2_0021_misf_G5 [endoplasmic reticulum] => 8 Ubiquitin [cytoplasm] + PAS_chr2-2_0021_misf_G6 [cytoplasm]

2901. PAS_chr2-2_0021_COPII_common_ERGLA_Sec12p_Sar1p_Sec23p_Sec24p_Erv29p COPII formation
   PAS_chr2-2_0021_COP_coated [endoplasmic reticulum] => PAS_chr2-2_0021_COP_coated [cytoplasm]

2902. PAS_chr2-2_0021_COPII_common_ERGLA_Ypt1p_Uso1p_Bet3p_Bet5p_Trs20p_Trs23p_Trs31p_Trs33p COPII fusion
   H2O [cytoplasm] + GTP [cytoplasm] + PAS_chr2-2_0021_COP_coated [cytoplasm] => H+ [cytoplasm] + Phosphate [cytoplasm] + GDP [cytoplasm] + PAS_chr2-2_0021 [Golgi]

2903. PAS chr2-2 0021 mature transportFromGolgiToOthercompartment
   PAS_chr2-2_0021_mature [Golgi] => PAS_chr2-2_0021_folding [mitochondrion]

2904. DHORDfum_no_1_fwd_complex_formation
   PAS_chr2-2_0021_folding [mitochondrion] => DHORDfum_no_1_fwd_complex [cytoplasm]

2905. DHORD4i_no_1_fwd_complex_formation
   PAS_chr2-2_0021_folding [mitochondrion] => DHORD4i_no_1_fwd_complex [cytoplasm]

2906. DHORDi_no_1_fwd_complex_formation
   PAS_chr2-2_0021_folding [mitochondrion] => DHORDi_no_1_fwd_complex [cytoplasm]

2907. DHORDm_no_1_fwd_complex_formation
   PAS_chr2-2_0021_folding [mitochondrion] => DHORDm_no_1_fwd_complex [cytoplasm]

2908. DHORDm_no_1_rvs_complex_formation
   PAS_chr2-2_0021_folding [mitochondrion] => DHORDm_no_1_rvs_complex [cytoplasm]

2909. PAS_chr2-2_0035_Post_translation_PSTA_sec_BIP_NEFS_complex
   4 H2O [cytoplasm] + 4 ATP [cytoplasm] + PAS_chr2-2_0035_translocate_3 [cytoplasm] => 4 H+ [cytoplasm] + 4 Phosphate [cytoplasm] + 4 ADP [cytoplasm] + PAS_chr2-2_0035 [endoplasmic reticulum]

2910. PAS_chr2-2_0035_Signal peptidase
   H2O [cytoplasm] + PAS_chr2-2_0035_translocate_3 [cytoplasm] => PAS_chr2-2_0035 [endoplasmic reticulum] + PAS_chr2-2_0035_sp [endoplasmic reticulum]

2911. PAS_chr2-2_0035_export sp to cytosol
   PAS_chr2-2_0035_sp [endoplasmic reticulum] => PAS_chr2-2_0035_sp [cytoplasm]

2912. PAS_chr2-2_0035_Survaliancecplx formation of misfoled protein_Yos9p_Hrd1p_Hrd3p
   8 Ubiquitin_for_Transfer [cytoplasm] + PAS_chr2-2_0035_misf_G5 [endoplasmic reticulum] => 8 Ubiquitin [cytoplasm] + PAS_chr2-2_0035_misf_G6 [cytoplasm]

2913. PAS_chr2-2_0035_COPII_common_ERGLA_Sec12p_Sar1p_Sec23p_Sec24p_Erv29p COPII formation
   PAS_chr2-2_0035_COP_coated [endoplasmic reticulum] => PAS_chr2-2_0035_COP_coated [cytoplasm]

2914. PAS_chr2-2_0035_COPII_common_ERGLA_Ypt1p_Uso1p_bug1p_Bet3p_Bet5p_Trs20p_Trs23p_Trs31p_Trs33p COPII fusion
   H2O [cytoplasm] + GTP [cytoplasm] + PAS_chr2-2_0035_COP_coated [cytoplasm] => H+ [cytoplasm] + Phosphate [cytoplasm] + GDP [cytoplasm] + PAS_chr2-2_0035 [Golgi]

2915. PAS chr2-2 0035 mature transportFromGolgiToOthercompartment
   PAS_chr2-2_0035_mature [Golgi] => PAS_chr2-2_0035_folding [mitochondrion]

2916. PAS_chr2-2_0036_Post_translation_PSTA_sec_BIP_NEFS_complex
   15 H2O [cytoplasm] + 15 ATP [cytoplasm] + PAS_chr2-2_0036_translocate_3 [cytoplasm] => 15 H+ [cytoplasm] + 15 Phosphate [cytoplasm] + 15 ADP [cytoplasm] + PAS_chr2-2_0036 [endoplasmic reticulum]

2917. PAS_chr2-2_0036_Signal peptidase
   H2O [cytoplasm] + PAS_chr2-2_0036_translocate_3 [cytoplasm] => PAS_chr2-2_0036 [endoplasmic reticulum] + PAS_chr2-2_0036_sp [endoplasmic reticulum]

2918. PAS_chr2-2_0036_export sp to cytosol
   PAS_chr2-2_0036_sp [endoplasmic reticulum] => PAS_chr2-2_0036_sp [cytoplasm]

2919. PAS chr2-2 0036 M9 ERADM sec Sbh1p Sss1p Ssh1p Cdc48p Ubx2p Ufd1p Npl4p complex
   8 Ubiquitin_for_Transfer [cytoplasm] + PAS_chr2-2_0036_M9_misf_G5 [endoplasmic reticulum] => 8 Ubiquitin [cytoplasm] + PAS_chr2-2_0036_M9_misf_G6 [cytoplasm]

2920. PAS chr2-2 0036 M9 ERAD sec Dsk2p Rad23p Png1p Uba1p complex
   PAS_chr2-2_0036_M9_misf_G6 [cytoplasm] => 2 N-Acetyl-D-glucosamine 1-phosphate [cytoplasm] + 7 D-Mannose [endoplasmic reticulum] + PAS_chr2-2_0036_misfolding [cytoplasm]

2921. PAS_chr2-2_0036_M8_COPII_common_ERGLA_Sec12p_Sar1p_Sec23p_Sec24p_Erv29p COPII formation
   PAS_chr2-2_0036_M8_COP_coated [endoplasmic reticulum] => PAS_chr2-2_0036_M8_COP_coated [cytoplasm]

2922. PAS_chr2-2_0036_M8_COPII_common_ERGLA_Ypt1p_Uso1p_bug1p_Bet3p_Bet5p_Trs20p_Trs23p_Trs31p_Trs33p COPII fusion
   H2O [cytoplasm] + GTP [cytoplasm] + PAS_chr2-2_0036_M8_COP_coated [cytoplasm] => H+ [cytoplasm] + Phosphate [cytoplasm] + GDP [cytoplasm] + PAS_chr2-2_0036_M8 [Golgi]

2923. PAS chr2-2 0036 M8 GNG M3GNA4G2S2 mature GLER COPI formation Arf1p Gea2p Rer1p Erd2p Cop1p Sec26p Sec27p Sec21p Ret2p Sec28p Ret3p
   2 H2O [cytoplasm] + 2 GTP [cytoplasm] + PAS_chr2-2_0036_M8_GNG_M3GNA4G2S2_mature [Golgi] => 2 H+ [cytoplasm] + 2 Phosphate [cytoplasm] + 2 GDP [cytoplasm] + PAS_chr2-2_0036_M8_GNG_M3GNA4G2S2_mature_COPI_G1 [cytoplasm]

2924. PAS chr2-2 0036 M8 GNG M3GNA4G2S2 mature GLER COPI uncoating and fission Rer1p Ret2p Cop1p Sec27p Sec21p Bet1p
   PAS_chr2-2_0036_M8_GNG_M3GNA4G2S2_mature_COPI_G1 [cytoplasm] => PAS_chr2-2_0036_mature [endoplasmic reticulum]

2925. PAS_chr2-2_0036_M8_GNG_M3GNA4G2S2_mature_GLER3_final demand
   PAS_chr2-2_0036_mature [endoplasmic reticulum] => PAS_chr2-2_0036_folding [endoplasmic reticulum membrane]

2926. BMTer_no_6_fwd_complex_formation
   PAS_chr2-2_0036_folding [endoplasmic reticulum membrane] => BMTer_no_6_fwd_complex [cytoplasm]

2927. DOLPMT2_no_1_fwd_complex_formation
   PAS_chr2-2_0036_folding [endoplasmic reticulum membrane] => DOLPMT2_no_1_fwd_complex [cytoplasm]

2928. DOLPMT4_no_1_fwd_complex_formation
   PAS_chr2-2_0036_folding [endoplasmic reticulum membrane] => DOLPMT4_no_1_fwd_complex [cytoplasm]

2929. GPIMTer_no_6_fwd_complex_formation
   PAS_chr2-2_0036_folding [endoplasmic reticulum membrane] => GPIMTer_no_6_fwd_complex [cytoplasm]

2930. H5MTer_no_6_fwd_complex_formation
   PAS_chr2-2_0036_folding [endoplasmic reticulum membrane] => H5MTer_no_6_fwd_complex [cytoplasm]

2931. H6MTer_no_6_fwd_complex_formation
   PAS_chr2-2_0036_folding [endoplasmic reticulum membrane] => H6MTer_no_6_fwd_complex [cytoplasm]

2932. H6MTer_no_6_rvs_complex_formation
   PAS_chr2-2_0036_folding [endoplasmic reticulum membrane] => H6MTer_no_6_rvs_complex [cytoplasm]

2933. PAS_chr2-2_0039_Post_translation_PSTA_sec_BIP_NEFS_complex
   14 H2O [cytoplasm] + 14 ATP [cytoplasm] + PAS_chr2-2_0039_translocate_3 [cytoplasm] => 14 H+ [cytoplasm] + 14 Phosphate [cytoplasm] + 14 ADP [cytoplasm] + PAS_chr2-2_0039 [endoplasmic reticulum]

2934. PAS_chr2-2_0039_Signal peptidase
   H2O [cytoplasm] + PAS_chr2-2_0039_translocate_3 [cytoplasm] => PAS_chr2-2_0039 [endoplasmic reticulum] + PAS_chr2-2_0039_sp [endoplasmic reticulum]

2935. PAS_chr2-2_0039_export sp to cytosol
   PAS_chr2-2_0039_sp [endoplasmic reticulum] => PAS_chr2-2_0039_sp [cytoplasm]

2936. PAS chr2-2 0039 M9 ERADM sec Sbh1p Sss1p Ssh1p Cdc48p Ubx2p Ufd1p Npl4p complex
   8 Ubiquitin_for_Transfer [cytoplasm] + PAS_chr2-2_0039_M9_misf_G5 [endoplasmic reticulum] => 8 Ubiquitin [cytoplasm] + PAS_chr2-2_0039_M9_misf_G6 [cytoplasm]

2937. PAS chr2-2 0039 M9 ERAD sec Dsk2p Rad23p Png1p Uba1p complex
   PAS_chr2-2_0039_M9_misf_G6 [cytoplasm] => 2 N-Acetyl-D-glucosamine 1-phosphate [cytoplasm] + 7 D-Mannose [endoplasmic reticulum] + PAS_chr2-2_0039_misfolding [cytoplasm]

2938. PAS_chr2-2_0039_M8_COPII_common_ERGLA_Sec12p_Sar1p_Sec23p_Sec24p_Erv29p COPII formation
   PAS_chr2-2_0039_M8_COP_coated [endoplasmic reticulum] => PAS_chr2-2_0039_M8_COP_coated [cytoplasm]

2939. PAS_chr2-2_0039_M8_COPII_common_ERGLA_Ypt1p_Uso1p_bug1p_Bet3p_Bet5p_Trs20p_Trs23p_Trs31p_Trs33p COPII fusion
   H2O [cytoplasm] + GTP [cytoplasm] + PAS_chr2-2_0039_M8_COP_coated [cytoplasm] => H+ [cytoplasm] + Phosphate [cytoplasm] + GDP [cytoplasm] + PAS_chr2-2_0039_M8 [Golgi]

2940. PAS chr2-2 0039 M8 GNG M3GNA4G2S2 mature GLER COPI formation Arf1p Gea2p Rer1p Erd2p Cop1p Sec26p Sec27p Sec21p Ret2p Sec28p Ret3p
   2 H2O [cytoplasm] + 2 GTP [cytoplasm] + PAS_chr2-2_0039_M8_GNG_M3GNA4G2S2_mature [Golgi] => 2 H+ [cytoplasm] + 2 Phosphate [cytoplasm] + 2 GDP [cytoplasm] + PAS_chr2-2_0039_M8_GNG_M3GNA4G2S2_mature_COPI_G1 [cytoplasm]

Subsystem: Transport